Path2Models BMID000000140697: Pantothenate and CoA biosynthesis
Organism: Sulcia muelleri (strain SMDSEM)
4 reactions and 10 genes.
The model assigns no subsystems; reactions are grouped by the KEGG pathway of their KEGG reaction, so a group may be only a fragment of its pathway. Arrows are two-way because the pipeline did not curate directions.

1. pyruvate:pyruvate acetaldehydetransferase (decarboxylating) (MNXR392_i), EC 2.2.1.6, 4.1.3.18
   H(+) + 2 pyruvate <=> CO(2) + 2-acetyllactate  (intracellular)
   Genes: SMDSEM_276 or SMDSEM_277 or MetaCyc_GHS7_277_MONOMER or MetaCyc_GHS7_278_MONOMER

2. 2,3-Dihydroxy-3-methylbutanoate:NADP+ oxidoreductase (isomerizing) (MNXR3145_i), EC 1.1.1.86
   H(+) + 2-acetyllactate + NADPH <=> NADP(+) + 2,3-dihydroxy-3-methylbutanoate  (intracellular)
   Genes: SMDSEM_275 or MetaCyc_GHS7_276_MONOMER

3. 2,3-Dihydroxy-3-methylbutanoate hydro-lyase (MNXR1535_i), EC 4.2.1.9
   2,3-dihydroxy-3-methylbutanoate <=> H2O + 3-methyl-2-oxobutanoate  (intracellular)
   Genes: SMDSEM_278 or MetaCyc_GHS7_279_MONOMER

4. L-Valine:2-oxoglutarate aminotransferase (MNXR32586_i), EC 2.6.1.42, 2.6.1.6
   3-methyl-2-oxobutanoate + L-glutamate <=> L-valine zwitterion + 2-oxoglutarate  (intracellular)
   Genes: SMDSEM_103 or MetaCyc_GHS7_103_MONOMER

Genes: SMDSEM_103, MetaCyc_GHS7_103_MONOMER, SMDSEM_278, MetaCyc_GHS7_279_MONOMER, SMDSEM_276, SMDSEM_277, MetaCyc_GHS7_277_MONOMER, MetaCyc_GHS7_278_MONOMER, SMDSEM_275, MetaCyc_GHS7_276_MONOMER